Toluene degradation in Bordetella pertussis
Subsystem of 520.1019 (emmamglass/ProbioticsAndWomensHealth), a genome-scale metabolic model of Bordetella pertussis. It holds 5 reactions and 6 genes.
The model file names no subsystems; reactions are grouped by the subsystem or pathway that their identifiers have in BiGG, VMH, KEGG or MetaCyc, so a group may be only a fragment of its pathway.
The model names genes by KEGG entries, such as bbm:BN115_0502. These are probably homologs, not this organism's own genes.

- Phenylcarbinol + Oxidizedferredoxin + H2O ⇌ Toluol + Reducedferredoxin + O2 + 2 H+ in the cytosol. toluene, ferredoxin:oxygen oxidoreductase (EC 1.14.13.-, 1.14.15.-), encoded by bbm:BN115_0502 or bpe:BP0066.
- NADPH + O2 + H+ + Toluol → m-Cresol + H2O + NADP in the cytosol. Toluene,Nadph:Oxogen Oxidoreductase (3-Hydroxylating) (EC 1.14.13.-), encoded by bbm:BN115_0502 or bpe:BP0066.
- Benzoylsuccinyl-CoA + CoA ⇌ Benzoyl-CoA + Succinyl-CoA in the cytosol. rxn03867 (EC 2.3.1.-, 2.3.1.M17), encoded by tcl:Tchl_1385.
- 2-Chloro-5-methyl-cis-dienelactone + H2O ⇌ 2-Chloro-5-methylmaleylacetate + H+ in the cytosol. Dienelactone Hydrolase (EC 3.1.1.45), encoded by sacg:FDZ84_01025 or bbm:BN115_1289 or bpe:BP1256.
- 3-Chloro-2-methylmaleylacetate + H+ → 3-Chloro-2-methyldienelactone + H2O in the cytosol. Dienelactone Hydrolase (EC 3.1.1.45), encoded by sacg:FDZ84_01025 or bbm:BN115_1289 or bpe:BP1256.